AcholeplasmataceaeBacterium.mdl (vicru93/Community-scale-metabolic-modelling-in-AD): Reactions with no subsystem (part 1 of 2)
Organism: an organism or community that the file does not name
94 reactions and 231 genes.

- CoA + Myristoyl-ACP ⇌ Myristoyl-CoA + ACP in the cytosol. [Acyl-carrier-protein] acetyltransferase, encoded by REF_Acholeplasmataceae_bacterium_RAST.CDS.1019_mRNA and REF_Acholeplasmataceae_bacterium_RAST.CDS.1019. MetaNetX MNXR123649.
- H+ + Myristoyl-CoA + 1-tetradecanoyl-sn-glycerol 3-phosphate → CoA + 1,2-ditetradecanoyl-sn-glycerol 3-phosphate in the cytosol. myristoyl-1-acylglycerol-3-phosphate O-acyltransferase (EC 2.3.1.51), encoded by REF_Acholeplasmataceae_bacterium_RAST.CDS.756. MetaNetX MNXR120587.
- 0.0185166 DNA + 0.520917 Protein + 0.0580167 mRNA + 0.00665309 CoA + 0.00665309 ACP + 0.00665309 NAD + 0.00665309 NADP + 0.00665309 K+ + 0.00665309 Mg + 0.00665309 fe3 + 0.00665309 Ca2+ + 0.00665309 Cl- + 0.00665309 Co2+ + 0.00665309 Cu2+ + 0.00665309 FAD + 0.00665309 Fe2+ + 0.00665309 Mn2+ + 0.00665309 Sulfate + 0.00665309 Zn2+ + 0.00665309 Pyridoxal phosphate + 0.00665309 Riboflavin + 0.00665309 S-Adenosyl-L-methionine + 0.00665309 10-Formyltetrahydrofolate + 0.00665309 Tetrahydrofolate + 0.00665309 5-Methyltetrahydrofolate + 0.00665309 GSH + 0.00665309 Heme + 0.00665309 Siroheme + 0.00665309 Spermidine + 0.00665309 Putrescine + 0.00665309 TPP + 0.00665309 Ubiquinone-8 + 0.00665309 2-Demethylmenaquinone 8 + 0.00665309 Menaquinone 8 + 0.00665309 Calomide + 0.00665309 BIOT + 0.00665309 FMN + 0.00665309 UDP-N-acetylglucosamine + 0.0225795 Stearoylcardiolipin (B. subtilis) + 0.0225795 Phosphatidylglycerol dioctadecanoyl + 0.0225795 phosphatidylethanolamine dioctadecanoyl + 0.00300115 Stearoyllipoteichoic acid (n=24), linked, unsubstituted + 0.00300115 Stearoyllipoteichoic acid (n=24), linked, glucose substituted + 0.00300115 Stearoyllipoteichoic acid (n=24), linked, N-acetyl-D-glucosamine + 0.00300115 Stearoyllipoteichoic acid (n=24), linked, D-alanine substituted + 0.00300115 glycerol teichoic acid (n=45), linked, unsubstituted + 0.00300115 glycerol teichoic acid (n=45), linked, D-ala substituted + 0.00300115 glycerol teichoic acid (n=45), linked, glucose substituted + 0.00300115 tcam + 0.00300115 Bactoprenyl diphosphate + 0.00300115 Peptidoglycan polymer (n subunits) + 40 ATP + 40 H2O → 0.00665309 apo-ACP + 39.9933 Phosphate + 0.00665309 Dimethylbenzimidazole + 0.00665309 Cobinamide + 0.0120046 Peptidoglycan polymer (n-1 subunits) + 40 ADP + 40 H+ + Biomass in the cytosol. GramNegativeBiomass, no gene assigned.
- Prenol-45n teichoic acid-glucose substituted + Peptidoglycan polymer (n-1 subunits) → H+ + Undecaprenylphosphate + glycerol teichoic acid (n=45), linked, glucose substituted in the cytosol. Teichoic acid (glucose substituted) export (EC 3.6.3.40), no gene assigned. MetaNetX MNXR136196.
- Prenol-45n teichoic acid + Peptidoglycan polymer (n-1 subunits) → H+ + Undecaprenylphosphate + glycerol teichoic acid (n=45), linked, unsubstituted in the cytosol. Teichoic acid (unsubstituted) export (EC 3.6.3.40), no gene assigned. MetaNetX MNXR136195.
- Undecaprenyl-diphospho-N-acetylmuramoyl--N-acetylglucosamine-L-ala-D-glu-meso-2-6-diaminopimeloyl-D-ala-D-ala + Peptidoglycan polymer (n-1 subunits) → Bactoprenyl diphosphate + Peptidoglycan polymer (n subunits) in the cytosol. Peptidoglycan subunit synthesis, no gene assigned. MetaNetX MNXR136199.
- Prenol-45n teichoic acid-alanine substituted + Peptidoglycan polymer (n-1 subunits) → H+ + Undecaprenylphosphate + glycerol teichoic acid (n=45), linked, D-ala substituted in the cytosol. Teichoic acid (D-alanine substituted) export (EC 3.6.3.40), no gene assigned. MetaNetX MNXR136197.
- fa11coa + 1-isoheptadecanoyl-sn-glycerol 3-phosphate → CoA + H+ + 1,2-diisoheptadecanoyl-sn-glycerol 3-phosphate in the cytosol. isoheptadecanoyl-1-acylglycerol-3-phosphate O-acyltransferase (EC 2.3.1.51), encoded by REF_Acholeplasmataceae_bacterium_RAST.CDS.756. MetaNetX MNXR136210.
- CTP + 1,2-diisoheptadecanoyl-sn-glycerol 3-phosphate → PPi + H+ + CDP-1,2-diisoheptadecanoylglycerol in the cytosol. isoheptadecanoyl-phosphatidate cytidylyltransferase (EC 2.7.7.41), encoded by REF_Acholeplasmataceae_bacterium_RAST.CDS.229_mRNA and REF_Acholeplasmataceae_bacterium_RAST.CDS.229. MetaNetX MNXR136216.
- Glycerol-3-phosphate + CDP-1,2-diisoheptadecanoylglycerol ⇌ CMP + Diisoheptadecanoylphosphatidylglycerophosphate in the cytosol. isoheptadecanoyl-CDPdiacylglycerol:sn-glycerol-3-phosphate 3-phosphatidyltransferase (EC 2.7.8.5), encoded by REF_Acholeplasmataceae_bacterium_RAST.CDS.982 and REF_Acholeplasmataceae_bacterium_RAST.CDS.982_mRNA. MetaNetX MNXR136255.
- H2O + Gly-Phe ⇌ Glycine + L-Phenylalanine in the cytosol. Gly-Phe aminopeptidase (EC 3.4.11.2), encoded by REF_Acholeplasmataceae_bacterium_RAST.CDS.1663 and REF_Acholeplasmataceae_bacterium_RAST.CDS.1663_mRNA. MetaNetX MNXR100357.
- H2O + L-alanylglycine ⇌ Glycine + L-Alanine in the cytosol. aminopeptidase (EC 3.4.13.18), encoded by REF_Acholeplasmataceae_bacterium_RAST.CDS.1663 and REF_Acholeplasmataceae_bacterium_RAST.CDS.1663_mRNA. Rhea 36468; MetaNetX MNXR123346.
- H2O + Gly-Tyr ⇌ Glycine + L-Tyrosine in the cytosol. Gly-Try aminopeptidase (EC 3.4.11.2), encoded by REF_Acholeplasmataceae_bacterium_RAST.CDS.1663 and REF_Acholeplasmataceae_bacterium_RAST.CDS.1663_mRNA. MetaNetX MNXR129847.
- H2O + Gly-Gln ⇌ Glycine + L-Glutamine in the cytosol. aminopeptidase (EC 3.4.13.18), encoded by REF_Acholeplasmataceae_bacterium_RAST.CDS.1663 and REF_Acholeplasmataceae_bacterium_RAST.CDS.1663_mRNA. Rhea 37316; MetaNetX MNXR123351.
- H2O + Gly-Cys ⇌ Glycine + L-Cysteine in the cytosol. Gly-Cys aminopeptidase (EC 3.4.11.2), encoded by REF_Acholeplasmataceae_bacterium_RAST.CDS.1663 and REF_Acholeplasmataceae_bacterium_RAST.CDS.1663_mRNA. MetaNetX MNXR137157.
- 0.493258 L-Glutamate + 27.0994 H2O + 34.842 ATP + 0.773571 Glycine + 0.505647 L-Alanine + 0.611733 L-Lysine + 0.280313 L-Aspartate + 0.365491 L-Arginine + 0.493258 L-Glutamine + 0.409629 L-Serine + 0.214494 L-Methionine + 0.102988 L-Tryptophan + 0.332968 L-Phenylalanine + 0.209848 L-Tyrosine + 0.107634 L-Cysteine + 0.656645 L-Leucine + 0.154869 L-Histidine + 0.304318 L-Proline + 0.280313 L-Asparagine + 0.581533 L-Valine + 0.353101 L-Threonine + 0.511068 L-Isoleucine → Protein + 34.842 ADP + 34.842 Phosphate + 34.842 H+ in the cytosol. Protein synthesis (B. subtilis), encoded by REF_Acholeplasmataceae_bacterium_RAST.CDS.419 and REF_Acholeplasmataceae_bacterium_RAST.CDS.197_mRNA and REF_Acholeplasmataceae_bacterium_RAST.CDS.1659_mRNA and REF_Acholeplasmataceae_bacterium_RAST.CDS.1642_mRNA and REF_Acholeplasmataceae_bacterium_RAST.CDS.1542 and REF_Acholeplasmataceae_bacterium_RAST.CDS.1652_mRNA and REF_Acholeplasmataceae_bacterium_RAST.CDS.1685 and REF_Acholeplasmataceae_bacterium_RAST.CDS.1641_mRNA and REF_Acholeplasmataceae_bacterium_RAST.CDS.1271_mRNA and REF_Acholeplasmataceae_bacterium_RAST.CDS.1585_mRNA and REF_Acholeplasmataceae_bacterium_RAST.CDS.1287_mRNA and REF_Acholeplasmataceae_bacterium_RAST.CDS.320_mRNA and REF_Acholeplasmataceae_bacterium_RAST.CDS.1649_mRNA and REF_Acholeplasmataceae_bacterium_RAST.CDS.1288 and REF_Acholeplasmataceae_bacterium_RAST.CDS.738 and REF_Acholeplasmataceae_bacterium_RAST.CDS.1656 and REF_Acholeplasmataceae_bacterium_RAST.CDS.1521_mRNA and REF_Acholeplasmataceae_bacterium_RAST.CDS.1642 and REF_Acholeplasmataceae_bacterium_RAST.CDS.1304_mRNA and REF_Acholeplasmataceae_bacterium_RAST.CDS.197 and REF_Acholeplasmataceae_bacterium_RAST.CDS.1305_mRNA and REF_Acholeplasmataceae_bacterium_RAST.CDS.188 and REF_Acholeplasmataceae_bacterium_RAST.CDS.1287 and REF_Acholeplasmataceae_bacterium_RAST.CDS.1304 and REF_Acholeplasmataceae_bacterium_RAST.CDS.331 and REF_Acholeplasmataceae_bacterium_RAST.CDS.332 and REF_Acholeplasmataceae_bacterium_RAST.CDS.737_mRNA and REF_Acholeplasmataceae_bacterium_RAST.CDS.203 and REF_Acholeplasmataceae_bacterium_RAST.CDS.1659 and REF_Acholeplasmataceae_bacterium_RAST.CDS.1644_mRNA and REF_Acholeplasmataceae_bacterium_RAST.CDS.1667_mRNA and REF_Acholeplasmataceae_bacterium_RAST.CDS.1651_mRNA and REF_Acholeplasmataceae_bacterium_RAST.CDS.724_mRNA and REF_Acholeplasmataceae_bacterium_RAST.CDS.1667 and REF_Acholeplasmataceae_bacterium_RAST.CDS.857 and REF_Acholeplasmataceae_bacterium_RAST.CDS.1286_mRNA and REF_Acholeplasmataceae_bacterium_RAST.CDS.640_mRNA and REF_Acholeplasmataceae_bacterium_RAST.CDS.331_mRNA and REF_Acholeplasmataceae_bacterium_RAST.CDS.1542_mRNA and REF_Acholeplasmataceae_bacterium_RAST.CDS.768_mRNA and REF_Acholeplasmataceae_bacterium_RAST.CDS.1548_mRNA and REF_Acholeplasmataceae_bacterium_RAST.CDS.1302 and REF_Acholeplasmataceae_bacterium_RAST.CDS.1009 and REF_Acholeplasmataceae_bacterium_RAST.CDS.1665 and REF_Acholeplasmataceae_bacterium_RAST.CDS.642 and REF_Acholeplasmataceae_bacterium_RAST.CDS.1065_mRNA and REF_Acholeplasmataceae_bacterium_RAST.CDS.1289 and REF_Acholeplasmataceae_bacterium_RAST.CDS.1643 and REF_Acholeplasmataceae_bacterium_RAST.CDS.206_mRNA and REF_Acholeplasmataceae_bacterium_RAST.CDS.738_mRNA and REF_Acholeplasmataceae_bacterium_RAST.CDS.1640_mRNA and REF_Acholeplasmataceae_bacterium_RAST.CDS.983 and REF_Acholeplasmataceae_bacterium_RAST.CDS.1651 and REF_Acholeplasmataceae_bacterium_RAST.CDS.1666 and REF_Acholeplasmataceae_bacterium_RAST.CDS.1658_mRNA and REF_Acholeplasmataceae_bacterium_RAST.CDS.1657_mRNA and REF_Acholeplasmataceae_bacterium_RAST.CDS.737 and REF_Acholeplasmataceae_bacterium_RAST.CDS.201_mRNA and REF_Acholeplasmataceae_bacterium_RAST.CDS.1646 and REF_Acholeplasmataceae_bacterium_RAST.CDS.1645 and REF_Acholeplasmataceae_bacterium_RAST.CDS.1655 and REF_Acholeplasmataceae_bacterium_RAST.CDS.665 and REF_Acholeplasmataceae_bacterium_RAST.CDS.419_mRNA and REF_Acholeplasmataceae_bacterium_RAST.CDS.1110_mRNA and REF_Acholeplasmataceae_bacterium_RAST.CDS.1645_mRNA and REF_Acholeplasmataceae_bacterium_RAST.CDS.1641 and REF_Acholeplasmataceae_bacterium_RAST.CDS.1669_mRNA and REF_Acholeplasmataceae_bacterium_RAST.CDS.1654 and REF_Acholeplasmataceae_bacterium_RAST.CDS.338 and REF_Acholeplasmataceae_bacterium_RAST.CDS.1288_mRNA and REF_Acholeplasmataceae_bacterium_RAST.CDS.1521 and REF_Acholeplasmataceae_bacterium_RAST.CDS.1649 and REF_Acholeplasmataceae_bacterium_RAST.CDS.724 and REF_Acholeplasmataceae_bacterium_RAST.CDS.332_mRNA and REF_Acholeplasmataceae_bacterium_RAST.CDS.564_mRNA and REF_Acholeplasmataceae_bacterium_RAST.CDS.1263 and REF_Acholeplasmataceae_bacterium_RAST.CDS.224_mRNA and REF_Acholeplasmataceae_bacterium_RAST.CDS.1652 and REF_Acholeplasmataceae_bacterium_RAST.CDS.1658 and REF_Acholeplasmataceae_bacterium_RAST.CDS.640 and REF_Acholeplasmataceae_bacterium_RAST.CDS.1644 and REF_Acholeplasmataceae_bacterium_RAST.CDS.631 and REF_Acholeplasmataceae_bacterium_RAST.CDS.1299_mRNA and REF_Acholeplasmataceae_bacterium_RAST.CDS.631_mRNA and REF_Acholeplasmataceae_bacterium_RAST.CDS.1065 and REF_Acholeplasmataceae_bacterium_RAST.CDS.664 and REF_Acholeplasmataceae_bacterium_RAST.CDS.1305 and REF_Acholeplasmataceae_bacterium_RAST.CDS.1666_mRNA and REF_Acholeplasmataceae_bacterium_RAST.CDS.1646_mRNA and REF_Acholeplasmataceae_bacterium_RAST.CDS.1650_mRNA and REF_Acholeplasmataceae_bacterium_RAST.CDS.1262 and REF_Acholeplasmataceae_bacterium_RAST.CDS.1653 and REF_Acholeplasmataceae_bacterium_RAST.CDS.1623 and REF_Acholeplasmataceae_bacterium_RAST.CDS.1589_mRNA and REF_Acholeplasmataceae_bacterium_RAST.CDS.642_mRNA and REF_Acholeplasmataceae_bacterium_RAST.CDS.1272_mRNA and REF_Acholeplasmataceae_bacterium_RAST.CDS.1286 and REF_Acholeplasmataceae_bacterium_RAST.CDS.1110 and REF_Acholeplasmataceae_bacterium_RAST.CDS.1650 and REF_Acholeplasmataceae_bacterium_RAST.CDS.1660 and REF_Acholeplasmataceae_bacterium_RAST.CDS.320 and REF_Acholeplasmataceae_bacterium_RAST.CDS.1640 and REF_Acholeplasmataceae_bacterium_RAST.CDS.201 and REF_Acholeplasmataceae_bacterium_RAST.CDS.664_mRNA and REF_Acholeplasmataceae_bacterium_RAST.CDS.665_mRNA and REF_Acholeplasmataceae_bacterium_RAST.CDS.1585 and REF_Acholeplasmataceae_bacterium_RAST.CDS.1265 and REF_Acholeplasmataceae_bacterium_RAST.CDS.1648_mRNA and REF_Acholeplasmataceae_bacterium_RAST.CDS.1653_mRNA and REF_Acholeplasmataceae_bacterium_RAST.CDS.1669 and REF_Acholeplasmataceae_bacterium_RAST.CDS.1299 and REF_Acholeplasmataceae_bacterium_RAST.CDS.1656_mRNA and REF_Acholeplasmataceae_bacterium_RAST.CDS.1685_mRNA and REF_Acholeplasmataceae_bacterium_RAST.CDS.1265_mRNA and REF_Acholeplasmataceae_bacterium_RAST.CDS.206 and REF_Acholeplasmataceae_bacterium_RAST.CDS.1647_mRNA and REF_Acholeplasmataceae_bacterium_RAST.CDS.1657 and REF_Acholeplasmataceae_bacterium_RAST.CDS.224 and REF_Acholeplasmataceae_bacterium_RAST.CDS.1271 and REF_Acholeplasmataceae_bacterium_RAST.CDS.1009_mRNA and REF_Acholeplasmataceae_bacterium_RAST.CDS.1289_mRNA and REF_Acholeplasmataceae_bacterium_RAST.CDS.1643_mRNA and REF_Acholeplasmataceae_bacterium_RAST.CDS.1660_mRNA and REF_Acholeplasmataceae_bacterium_RAST.CDS.203_mRNA and REF_Acholeplasmataceae_bacterium_RAST.CDS.983_mRNA and REF_Acholeplasmataceae_bacterium_RAST.CDS.1647 and REF_Acholeplasmataceae_bacterium_RAST.CDS.845 and REF_Acholeplasmataceae_bacterium_RAST.CDS.564 and REF_Acholeplasmataceae_bacterium_RAST.CDS.1548 and REF_Acholeplasmataceae_bacterium_RAST.CDS.768 and REF_Acholeplasmataceae_bacterium_RAST.CDS.1272 and REF_Acholeplasmataceae_bacterium_RAST.CDS.1655_mRNA and REF_Acholeplasmataceae_bacterium_RAST.CDS.1589 and REF_Acholeplasmataceae_bacterium_RAST.CDS.1648. MetaNetX MNXR134852.
- H2O + Gly-Leu ⇌ Glycine + L-Leucine in the cytosol. Gly-Leu aminopeptidase (EC 3.4.11.2), encoded by REF_Acholeplasmataceae_bacterium_RAST.CDS.1663 and REF_Acholeplasmataceae_bacterium_RAST.CDS.1663_mRNA. MetaNetX MNXR100349.
- H2O + Gly-Met ⇌ Glycine + L-Methionine in the cytosol. aminopeptidase (EC 3.4.13.18), encoded by REF_Acholeplasmataceae_bacterium_RAST.CDS.1663 and REF_Acholeplasmataceae_bacterium_RAST.CDS.1663_mRNA. Rhea 37324; MetaNetX MNXR123343.
- H2O + gly-asn-L ⇌ Glycine + L-Asparagine in the cytosol. methionyl aminopeptidase, encoded by REF_Acholeplasmataceae_bacterium_RAST.CDS.1663 and REF_Acholeplasmataceae_bacterium_RAST.CDS.1663_mRNA. MetaNetX MNXR137145.
- H2O + H+ + met-L-ala-L ⇌ L-Alanine + L-Methionine in the cytosol. methionyl aminopeptidase, encoded by REF_Acholeplasmataceae_bacterium_RAST.CDS.1663 and REF_Acholeplasmataceae_bacterium_RAST.CDS.1663_mRNA. MetaNetX MNXR137141.
- H2O + ala-L-Thr-L ⇌ L-Alanine + L-Threonine in the cytosol. methionyl aminopeptidase, encoded by REF_Acholeplasmataceae_bacterium_RAST.CDS.1663 and REF_Acholeplasmataceae_bacterium_RAST.CDS.1663_mRNA. MetaNetX MNXR137144.
- H2O + ala-L-glu-L ⇌ L-Glutamate + L-Alanine in the cytosol. methionyl aminopeptidase, encoded by REF_Acholeplasmataceae_bacterium_RAST.CDS.1663 and REF_Acholeplasmataceae_bacterium_RAST.CDS.1663_mRNA. MetaNetX MNXR137143.
- ATP + L-Glutamate + 10-Formyltetrahydrofolate → ADP + Phosphate + H+ + 10-Formyl-THF-L-glutamate in the cytosol. 10-Formyltetrahydrofolate:L-glutamate ligase (ADP-forming) (EC 6.3.2.17, 6.3.2.12), encoded by REF_Acholeplasmataceae_bacterium_RAST.CDS.632. KEGG R01654; MetaNetX MNXR141897, MNXR139056.
- L-Glutamate + H+ + L-3-Cyanoalanine → H2O + CO2 + gamma-Glutamyl-3-aminopropiononitrile in the cytosol. gamma-glutamyltranspeptidase family protein (EC 2.3.2.2), encoded by REF_Acholeplasmataceae_bacterium_RAST.CDS.472. MetaNetX MNXR105362.
- H2O + ala-L-asp-L ⇌ L-Alanine + L-Aspartate in the cytosol. aminopeptidase (EC 3.4.13.18), encoded by REF_Acholeplasmataceae_bacterium_RAST.CDS.1663 and REF_Acholeplasmataceae_bacterium_RAST.CDS.1663_mRNA. Rhea 37268; MetaNetX MNXR123344.
- H2O + Ala-His ⇌ L-Alanine + L-Histidine in the cytosol. aminopeptidase (EC 3.4.13.18), encoded by REF_Acholeplasmataceae_bacterium_RAST.CDS.1663 and REF_Acholeplasmataceae_bacterium_RAST.CDS.1663_mRNA. Rhea 37284; MetaNetX MNXR123347, MNXR142490.
- 5-methyl-3-hydroxy-hexanoyl-ACP ⇌ H2O + 5-methyl-trans-hex-2-enoyl-ACP in the cytosol. 5-methyl-3-hydroxy-hexanoyl-ACP hydro-lyase (EC 4.2.1.0), encoded by REF_Acholeplasmataceae_bacterium_RAST.CDS.1016_mRNA and REF_Acholeplasmataceae_bacterium_RAST.CDS.1016. MetaNetX MNXR134883.
- 7-methyl-3-hydroxy-octanoyl-ACP ⇌ H2O + 7-methyl-trans-oct-2-enoyl-ACP in the cytosol. 7-methyl-3-hydroxy-octanoyl-ACP hydro-lyase (EC 4.2.1.0), encoded by REF_Acholeplasmataceae_bacterium_RAST.CDS.1016_mRNA and REF_Acholeplasmataceae_bacterium_RAST.CDS.1016. MetaNetX MNXR134887.
- H2O + gly-pro-L → Glycine + L-Proline in the cytosol. methionyl aminopeptidase, encoded by REF_Acholeplasmataceae_bacterium_RAST.CDS.1663 and REF_Acholeplasmataceae_bacterium_RAST.CDS.1663_mRNA. MetaNetX MNXR137142.
- H+ + strcoa + 1-octadecanoyl-sn-glycerol 3-phosphate → CoA + 1,2-dioctadecanoyl-sn-glycerol 3-phosphate in the cytosol. stearoyl-1-acylglycerol-3-phosphate O-acyltransferase (EC 2.3.1.51), encoded by REF_Acholeplasmataceae_bacterium_RAST.CDS.756. MetaNetX MNXR136209.
- Acetyl-CoA + Carboxybiotin-carboxyl-carrier protein → Malonyl-CoA + Holo-[carboxylase] in the cytosol. Acetyl-CoA:carbon-dioxide ligase (ADP-forming) (EC 6.4.1.2), encoded by REF_Acholeplasmataceae_bacterium_RAST.CDS.1022 and REF_Acholeplasmataceae_bacterium_RAST.CDS.1023_mRNA and REF_Acholeplasmataceae_bacterium_RAST.CDS.1022_mRNA and REF_Acholeplasmataceae_bacterium_RAST.CDS.1023. Rhea 54731; KEGG R04386; MetaNetX MNXR95220.
- 11-methyl-3-hydroxy-dodecanoyl-ACP ⇌ H2O + 11-methyl-trans-dodec-2-enoyl-ACP in the cytosol. 11-methyl-3-hydroxy-dodecanoyl-ACP hydro-lyase (EC 4.2.1.0), encoded by REF_Acholeplasmataceae_bacterium_RAST.CDS.1016_mRNA and REF_Acholeplasmataceae_bacterium_RAST.CDS.1016. MetaNetX MNXR134895.
- H2O + Brachiose → 2 D-Glucose in the cytosol. Isomaltose 6-alpha-D-glucanohydrolase (EC 3.2.1.10), encoded by REF_Acholeplasmataceae_bacterium_RAST.CDS.317 and REF_Acholeplasmataceae_bacterium_RAST.CDS.1591_mRNA and REF_Acholeplasmataceae_bacterium_RAST.CDS.317_mRNA and REF_Acholeplasmataceae_bacterium_RAST.CDS.1591. MetaNetX MNXR101625.
- H2O + alpha-Methyl-D-glucoside ⇌ D-Glucose + Methanol in the cytosol. beta-glucosidase (methyl-alpha-D-glucoside) (EC 3.2.1.21), encoded by REF_Acholeplasmataceae_bacterium_RAST.CDS.922_mRNA and REF_Acholeplasmataceae_bacterium_RAST.CDS.1086 and REF_Acholeplasmataceae_bacterium_RAST.CDS.1594 and REF_Acholeplasmataceae_bacterium_RAST.CDS.919 and REF_Acholeplasmataceae_bacterium_RAST.CDS.1086_mRNA and REF_Acholeplasmataceae_bacterium_RAST.CDS.926 and REF_Acholeplasmataceae_bacterium_RAST.CDS.917_mRNA and REF_Acholeplasmataceae_bacterium_RAST.CDS.1594_mRNA and REF_Acholeplasmataceae_bacterium_RAST.CDS.922 and REF_Acholeplasmataceae_bacterium_RAST.CDS.906_mRNA and REF_Acholeplasmataceae_bacterium_RAST.CDS.919_mRNA and REF_Acholeplasmataceae_bacterium_RAST.CDS.917 and REF_Acholeplasmataceae_bacterium_RAST.CDS.926_mRNA and REF_Acholeplasmataceae_bacterium_RAST.CDS.906. MetaNetX MNXR96247.
- H2O + beta-Methylglucoside ⇌ D-Glucose + Methanol in the cytosol. beta-glucosidase (EC 3.2.1.21), encoded by REF_Acholeplasmataceae_bacterium_RAST.CDS.922_mRNA and REF_Acholeplasmataceae_bacterium_RAST.CDS.1086 and REF_Acholeplasmataceae_bacterium_RAST.CDS.1594 and REF_Acholeplasmataceae_bacterium_RAST.CDS.919 and REF_Acholeplasmataceae_bacterium_RAST.CDS.1086_mRNA and REF_Acholeplasmataceae_bacterium_RAST.CDS.926 and REF_Acholeplasmataceae_bacterium_RAST.CDS.917_mRNA and REF_Acholeplasmataceae_bacterium_RAST.CDS.1594_mRNA and REF_Acholeplasmataceae_bacterium_RAST.CDS.922 and REF_Acholeplasmataceae_bacterium_RAST.CDS.906_mRNA and REF_Acholeplasmataceae_bacterium_RAST.CDS.919_mRNA and REF_Acholeplasmataceae_bacterium_RAST.CDS.917 and REF_Acholeplasmataceae_bacterium_RAST.CDS.926_mRNA and REF_Acholeplasmataceae_bacterium_RAST.CDS.906. MetaNetX MNXR96248.